47839.7 (emmamglass/ProbioticsAndWomensHealth): Fatty acid elongation
Organism: Mycobacterium triplex
27 reactions and 100 genes.
The model file names no subsystems; reactions are grouped by the subsystem or pathway that their identifiers have in BiGG, VMH, KEGG or MetaCyc, so a group may be only a fragment of its pathway.
Identifiers like cbw:RR42_s3042 are KEGG genes, often of other species, which seem to stand in for this genome's matching genes.

- 3-Oxopalmitoyl-CoA + NADH + H+ <-> NAD + (S)-3-Hydroxyhexadecanoyl-CoA in the cytosol. 3-Hydroxyacyl-Coa Dehydrogenase (C16:0) (EC 1.1.1.211, 1.1.1.35), encoded by cbw:RR42_s3042 or mav:MAV_0981.
- (S)-3-Hydroxyhexadecanoyl-CoA <-> H2O + (2E)-Hexadecenoyl-CoA in the cytosol. Enoyl-Coa Hydratase (C16:0) (EC 4.2.1.17, 4.2.1.74), encoded by svc:STVA_16940 or mfj:MFLOJ_26000 or mfj:MFLOJ_30940 or mmm:W7S_02835 or mfj:MFLOJ_04870 or mfj:MFLOJ_15530 or mia:OCU_48680 or mfj:MFLOJ_14000 or mfj:MFLOJ_41210 or mit:OCO_13380 or mfj:MFLOJ_45810 or god:GKZ92_03765 or mfj:MFLOJ_43190 or mshg:MSG_04145 or mfj:MFLOJ_47140 or mfj:MFLOJ_57200 or mfj:MFLOJ_13510 or mshg:MSG_04835 or mfj:MFLOJ_18490 or mfj:MFLOJ_42900 or mfj:MFLOJ_51890 or mfj:MFLOJ_25980 or mfj:MFLOJ_54860 or mit:OCO_45890 or sphr:BSY17_3474 or mfj:MFLOJ_47130 or mfj:MFLOJ_55030 or mfj:MFLOJ_57060 or mav:MAV_0981 or mfj:MFLOJ_50720 or paru:CYR75_07460 or mfj:MFLOJ_07030 or mmv:MYCMA_0431 or mcht:MCHIJ_42380 or dex:HWD60_13890 or mfj:MFLOJ_05350 or miz:BAB75_04670 or mshg:MSG_03862 or mav:MAV_2551 or fri:FraEuI1c_5280 or mfj:MFLOJ_17980 or spht:K426_17040 or mfj:MFLOJ_11180 or mmal:CKJ54_11665 or mfj:MFLOJ_26370 or mfj:MFLOJ_07070 or mfj:MFLOJ_38760 or mfj:MFLOJ_40860 or mit:OCO_13830 or mfj:MFLOJ_07420.
- NADPH + H+ + (2E)-Hexadecenoyl-CoA <-> NADP + Palmitoyl-CoA in the cytosol. Hexadecanoyl-Coa:Nadp+ Trans-2-Oxidoreductase; (EC 1.3.1.38, 1.3.1.8), encoded by amu:Amuc_1190.
- H2O + Palmitoyl-CoA -> CoA + H+ + Palmitate in the cytosol. Palmitoyl-Coa Deacylase (EC 3.1.2.2, 3.1.2.22), encoded by hsn:DV733_08870.
- 3-Oxodecanoyl-CoA + NADH + H+ <-> NAD + (S)-Hydroxydecanoyl-CoA in the cytosol. 3-Hydroxyacyl-Coa Dehydrogenase (C10:0) (EC 1.1.1.211, 1.1.1.35), encoded by cbw:RR42_s3042.
- (S)-Hydroxydecanoyl-CoA <-> H2O + (2E)-Decenoyl-CoA in the cytosol. Enoyl-Coa Hydratase (C10:0) (EC 4.2.1.17, 4.2.1.74), encoded by svc:STVA_16940 or mfj:MFLOJ_26000 or mfj:MFLOJ_30940 or mmm:W7S_02835 or mfj:MFLOJ_04870 or mfj:MFLOJ_15530 or mia:OCU_48680 or mfj:MFLOJ_14000 or mfj:MFLOJ_41210 or mit:OCO_13380 or mfj:MFLOJ_45810 or god:GKZ92_03765 or mfj:MFLOJ_43190 or mshg:MSG_04145 or mfj:MFLOJ_47140 or mfj:MFLOJ_57200 or mfj:MFLOJ_13510 or mshg:MSG_04835 or mfj:MFLOJ_18490 or mfj:MFLOJ_42900 or mfj:MFLOJ_51890 or mfj:MFLOJ_25980 or mfj:MFLOJ_54860 or mit:OCO_45890 or sphr:BSY17_3474 or mfj:MFLOJ_47130 or mfj:MFLOJ_55030 or mfj:MFLOJ_57060 or mav:MAV_0981 or mfj:MFLOJ_50720 or paru:CYR75_07460 or mfj:MFLOJ_07030 or mmv:MYCMA_0431 or mcht:MCHIJ_42380 or dex:HWD60_13890 or mfj:MFLOJ_05350 or miz:BAB75_04670 or mshg:MSG_03862 or mav:MAV_2551 or fri:FraEuI1c_5280 or mfj:MFLOJ_17980 or spht:K426_17040 or mfj:MFLOJ_11180 or mmal:CKJ54_11665 or mfj:MFLOJ_26370 or mfj:MFLOJ_07070 or mfj:MFLOJ_38760 or mfj:MFLOJ_40860 or mit:OCO_13830 or mfj:MFLOJ_07420.
- NADPH + H+ + (2E)-Decenoyl-CoA <-> NADP + Decanoyl-CoA in the cytosol. Trans-Dec-2-Enoyl-Coa Reductase (EC 1.3.1.38, 1.3.1.8), encoded by amu:Amuc_1190.
- CoA + 3-Oxododecanoyl-CoA <-> Acetyl-CoA + Decanoyl-CoA in the cytosol. 3-ketoacyl-CoA thiolase (EC 2.3.1.16), encoded by mmm:W7S_03540 or mfj:MFLOJ_45420 or mshg:MSG_03241 or mfj:MFLOJ_43380 or mfj:MFLOJ_21570 or mfj:MFLOJ_55850 or mfj:MFLOJ_15220 or mmal:CKJ54_19175 or mfj:MFLOJ_47960 or acom:CEW83_16100 or mfj:MFLOJ_23590.
- Acetyl-CoA + Butyryl-CoA <-> 3-Oxohexanoyl-CoA + CoA in the cytosol. Acetyl-Coa C-Acyltransferase, Putative / 3-Ketoacyl-Coa Thiolase, Putative (EC 2.3.1.16, 2.3.1.9), encoded by mfj:MFLOJ_44830 or mmm:W7S_03540 or mthn:4412656_03772 or mfj:MFLOJ_45420 or mav:MAV_2584 or mchi:AN480_05410 or reh:H16_A2148 or barc:AOA65_0022 or mit:OCO_13530 or mfj:MFLOJ_07740 or dgi:Desgi_1151 or mfj:MFLOJ_55160 or mfj:MFLOJ_47160 or mshg:MSG_03241 or fre:Franean1_3389 or mfj:MFLOJ_50210 or abf:AMK58_22500 or bhz:ACR54_02418 or mshg:MSG_00442 or mfj:MFLOJ_40910 or mfj:MFLOJ_50840 or goq:ACH46_13110 or mfj:MFLOJ_43380 or asd:AS9A_0436 or mfj:MFLOJ_21570 or mfj:MFLOJ_45350 or mfj:MFLOJ_55140 or gru:GCWB2_11735 or mfj:MFLOJ_18480 or gry:D7I44_06115 or mfj:MFLOJ_55850 or mfj:MFLOJ_15220 or mmal:CKJ54_12890 or mmal:CKJ54_19175 or mfj:MFLOJ_50550 or sjp:SJA_C1-02090 or mfj:MFLOJ_45700 or mav:MAV_2557 or mid:MIP_00318 or mfj:MFLOJ_40820 or aab:A4R43_07105 or mfj:MFLOJ_05940 or mfj:MFLOJ_47960 or mfj:MFLOJ_41140 or acom:CEW83_16100 or mfj:MFLOJ_23590.
- NADH + H+ + 3-Oxohexanoyl-CoA <-> NAD + (S)-Hydroxyhexanoyl-CoA in the cytosol. 3-Hydroxyacyl-Coa Dehydrogenase (C6:0) (EC 1.1.1.211, 1.1.1.35), encoded by cbw:RR42_s3042 or mav:MAV_0981.
- (S)-Hydroxyhexanoyl-CoA <-> H2O + (2E)-Hexenoyl-CoA in the cytosol. Enoyl-Coa Hydratase (C6:0) (EC 4.2.1.-, 4.2.1.17, 4.2.1.74), encoded by svc:STVA_16940 or mfj:MFLOJ_26000 or mfj:MFLOJ_30940 or mmm:W7S_02835 or mfj:MFLOJ_04870 or mfj:MFLOJ_15530 or mia:OCU_48680 or mfj:MFLOJ_14000 or mfj:MFLOJ_41210 or mit:OCO_13380 or mfj:MFLOJ_45810 or god:GKZ92_03765 or mfj:MFLOJ_43190 or mshg:MSG_04145 or mfj:MFLOJ_47140 or mfj:MFLOJ_57200 or mfj:MFLOJ_13510 or mshg:MSG_04835 or mfj:MFLOJ_18490 or mfj:MFLOJ_42900 or mfj:MFLOJ_51890 or mfj:MFLOJ_25980 or mfj:MFLOJ_54860 or mit:OCO_45890 or sphr:BSY17_3474 or mfj:MFLOJ_47130 or mfj:MFLOJ_55030 or mfj:MFLOJ_57060 or mav:MAV_0981 or mfj:MFLOJ_50720 or paru:CYR75_07460 or mfj:MFLOJ_07030 or mmv:MYCMA_0431 or mcht:MCHIJ_42380 or dex:HWD60_13890 or mfj:MFLOJ_05350 or miz:BAB75_04670 or mshg:MSG_03862 or mav:MAV_2551 or fri:FraEuI1c_5280 or mfj:MFLOJ_17980 or spht:K426_17040 or mfj:MFLOJ_11180 or mmal:CKJ54_11665 or mfj:MFLOJ_26370 or mfj:MFLOJ_07070 or mfj:MFLOJ_38760 or mfj:MFLOJ_40860 or mit:OCO_13830 or mfj:MFLOJ_07420.
- NADPH + H+ + (2E)-Hexenoyl-CoA <-> NADP + Hexanoyl-CoA in the cytosol. Trans-Hex-2-Enoyl-Coa Reductase (EC 1.3.1.38, 1.3.1.8), encoded by amu:Amuc_1190.
- Acetyl-CoA + Hexanoyl-CoA <-> CoA + 3-Oxooctanoyl-CoA in the cytosol. Acetyl-Coa C-Acyltransferase, Putative / 3-Ketoacyl-Coa Thiolase, Putative (EC 2.3.1.16), encoded by mmm:W7S_03540 or mfj:MFLOJ_45420 or mshg:MSG_03241 or mfj:MFLOJ_43380 or mfj:MFLOJ_21570 or mfj:MFLOJ_55850 or mfj:MFLOJ_15220 or mmal:CKJ54_19175 or mfj:MFLOJ_47960 or acom:CEW83_16100 or mfj:MFLOJ_23590.
- 3-Oxooctanoyl-CoA + NADH + H+ <-> NAD + (S)-Hydroxyoctanoyl-CoA in the cytosol. 3-Hydroxyacyl-Coa Dehydrogenase (C8:0) (EC 1.1.1.211, 1.1.1.35), encoded by cbw:RR42_s3042 or mav:MAV_0981.
- (S)-Hydroxyoctanoyl-CoA <-> H2O + (2E)-Octenoyl-CoA in the cytosol. Enoyl-Coa Hydratase (C8:0) (EC 4.2.1.17, 4.2.1.74), encoded by svc:STVA_16940 or mfj:MFLOJ_26000 or mfj:MFLOJ_30940 or mmm:W7S_02835 or mfj:MFLOJ_04870 or mfj:MFLOJ_15530 or mia:OCU_48680 or mfj:MFLOJ_14000 or mfj:MFLOJ_41210 or mit:OCO_13380 or mfj:MFLOJ_45810 or god:GKZ92_03765 or mfj:MFLOJ_43190 or mshg:MSG_04145 or mfj:MFLOJ_47140 or mfj:MFLOJ_57200 or mfj:MFLOJ_13510 or mshg:MSG_04835 or mfj:MFLOJ_18490 or mfj:MFLOJ_42900 or mfj:MFLOJ_51890 or mfj:MFLOJ_25980 or mfj:MFLOJ_54860 or mit:OCO_45890 or sphr:BSY17_3474 or mfj:MFLOJ_47130 or mfj:MFLOJ_55030 or mfj:MFLOJ_57060 or mav:MAV_0981 or mfj:MFLOJ_50720 or paru:CYR75_07460 or mfj:MFLOJ_07030 or mmv:MYCMA_0431 or mcht:MCHIJ_42380 or dex:HWD60_13890 or mfj:MFLOJ_05350 or miz:BAB75_04670 or mshg:MSG_03862 or mav:MAV_2551 or fri:FraEuI1c_5280 or mfj:MFLOJ_17980 or spht:K426_17040 or mfj:MFLOJ_11180 or mmal:CKJ54_11665 or mfj:MFLOJ_26370 or mfj:MFLOJ_07070 or mfj:MFLOJ_38760 or mfj:MFLOJ_40860 or mit:OCO_13830 or mfj:MFLOJ_07420.
- NADPH + H+ + (2E)-Octenoyl-CoA <-> NADP + Octanoyl-CoA in the cytosol. Trans-Oct-2-Enoyl-Coa Reductase (EC 1.3.1.38, 1.3.1.8), encoded by amu:Amuc_1190.
- CoA + 3-Oxodecanoyl-CoA <-> Acetyl-CoA + Octanoyl-CoA in the cytosol. 3-ketoacyl-CoA thiolase (EC 2.3.1.16), encoded by mmm:W7S_03540 or mfj:MFLOJ_45420 or mshg:MSG_03241 or mfj:MFLOJ_43380 or mfj:MFLOJ_21570 or mfj:MFLOJ_55850 or mfj:MFLOJ_15220 or mmal:CKJ54_19175 or mfj:MFLOJ_47960 or acom:CEW83_16100 or mfj:MFLOJ_23590.
- CoA + 3-Oxopalmitoyl-CoA <-> Acetyl-CoA + Myristoyl-CoA in the cytosol. 3-ketoacyl-CoA thiolase (EC 2.3.1.155, 2.3.1.16), encoded by mmm:W7S_03540 or mfj:MFLOJ_45420 or mshg:MSG_03241 or mfj:MFLOJ_43380 or mfj:MFLOJ_21570 or mfj:MFLOJ_55850 or mfj:MFLOJ_15220 or mmal:CKJ54_19175 or mfj:MFLOJ_47960 or acom:CEW83_16100 or mfj:MFLOJ_23590.
- CoA + 3-Oxotetradecanoyl-CoA <-> Acetyl-CoA + Lauroyl-CoA in the cytosol. 3-ketoacyl-CoA thiolase (EC 2.3.1.16), encoded by mmm:W7S_03540 or mfj:MFLOJ_45420 or mshg:MSG_03241 or mfj:MFLOJ_43380 or mfj:MFLOJ_21570 or mfj:MFLOJ_55850 or mfj:MFLOJ_15220 or mmal:CKJ54_19175 or mfj:MFLOJ_47960 or acom:CEW83_16100 or mfj:MFLOJ_23590.
- NADP + Lauroyl-CoA <-> NADPH + H+ + (2E)-Dodecenoyl-CoA in the cytosol. NADPH-dependent trans-2-enoyl-CoA reductase (EC 1.3.1.38, 1.3.1.8), encoded by amu:Amuc_1190.
- (S)-3-Hydroxydodecanoyl-CoA <-> H2O + (2E)-Dodecenoyl-CoA in the cytosol. Enoyl-Coa Hydratase (C12:0) (EC 4.2.1.17, 4.2.1.74), encoded by svc:STVA_16940 or mfj:MFLOJ_26000 or mfj:MFLOJ_30940 or mmm:W7S_02835 or mfj:MFLOJ_04870 or mfj:MFLOJ_15530 or mia:OCU_48680 or mfj:MFLOJ_14000 or mfj:MFLOJ_41210 or mit:OCO_13380 or mfj:MFLOJ_45810 or god:GKZ92_03765 or mfj:MFLOJ_43190 or mshg:MSG_04145 or mfj:MFLOJ_47140 or mfj:MFLOJ_57200 or mfj:MFLOJ_13510 or mshg:MSG_04835 or mfj:MFLOJ_18490 or mfj:MFLOJ_42900 or mfj:MFLOJ_51890 or mfj:MFLOJ_25980 or mfj:MFLOJ_54860 or mit:OCO_45890 or sphr:BSY17_3474 or mfj:MFLOJ_47130 or mfj:MFLOJ_55030 or mfj:MFLOJ_57060 or mav:MAV_0981 or mfj:MFLOJ_50720 or paru:CYR75_07460 or mfj:MFLOJ_07030 or mmv:MYCMA_0431 or mcht:MCHIJ_42380 or dex:HWD60_13890 or mfj:MFLOJ_05350 or miz:BAB75_04670 or mshg:MSG_03862 or mav:MAV_2551 or fri:FraEuI1c_5280 or mfj:MFLOJ_17980 or spht:K426_17040 or mfj:MFLOJ_11180 or mmal:CKJ54_11665 or mfj:MFLOJ_26370 or mfj:MFLOJ_07070 or mfj:MFLOJ_38760 or mfj:MFLOJ_40860 or mit:OCO_13830 or mfj:MFLOJ_07420.
- NADPH + H+ + (2E)-Tetradecenoyl-CoA <-> NADP + Myristoyl-CoA in the cytosol. Trans-Tetradec-2-Enoyl-Coa Reductase (EC 1.3.1.38, 1.3.1.8), encoded by amu:Amuc_1190.
- 3-Oxododecanoyl-CoA + NADH + H+ <-> NAD + (S)-3-Hydroxydodecanoyl-CoA in the cytosol. 3-Hydroxyacyl-Coa Dehydrogenase (C12:0) (EC 1.1.1.211, 1.1.1.35), encoded by cbw:RR42_s3042 or mav:MAV_0981.
- 3-Oxotetradecanoyl-CoA + NADH + H+ <-> NAD + (S)-3-Hydroxytetradecanoyl-CoA in the cytosol. 3-Hydroxyacyl-Coa Dehydrogenase (C14:0) (EC 1.1.1.211, 1.1.1.35), encoded by cbw:RR42_s3042 or mav:MAV_0981.
- (S)-3-Hydroxytetradecanoyl-CoA <-> H2O + (2E)-Tetradecenoyl-CoA in the cytosol. Enoyl-Coa Hydratase (C14:0) (EC 4.2.1.17, 4.2.1.74), encoded by svc:STVA_16940 or mfj:MFLOJ_26000 or mfj:MFLOJ_30940 or mmm:W7S_02835 or mfj:MFLOJ_04870 or mfj:MFLOJ_15530 or mia:OCU_48680 or mfj:MFLOJ_14000 or mfj:MFLOJ_41210 or mit:OCO_13380 or mfj:MFLOJ_45810 or god:GKZ92_03765 or mfj:MFLOJ_43190 or mshg:MSG_04145 or mfj:MFLOJ_47140 or mfj:MFLOJ_57200 or mfj:MFLOJ_13510 or mshg:MSG_04835 or mfj:MFLOJ_18490 or mfj:MFLOJ_42900 or mfj:MFLOJ_51890 or mfj:MFLOJ_25980 or mfj:MFLOJ_54860 or mit:OCO_45890 or sphr:BSY17_3474 or mfj:MFLOJ_47130 or mfj:MFLOJ_55030 or mfj:MFLOJ_57060 or mav:MAV_0981 or mfj:MFLOJ_50720 or paru:CYR75_07460 or mfj:MFLOJ_07030 or mmv:MYCMA_0431 or mcht:MCHIJ_42380 or dex:HWD60_13890 or mfj:MFLOJ_05350 or miz:BAB75_04670 or mshg:MSG_03862 or mav:MAV_2551 or fri:FraEuI1c_5280 or mfj:MFLOJ_17980 or spht:K426_17040 or mfj:MFLOJ_11180 or mmal:CKJ54_11665 or mfj:MFLOJ_26370 or mfj:MFLOJ_07070 or mfj:MFLOJ_38760 or mfj:MFLOJ_40860 or mit:OCO_13830 or mfj:MFLOJ_07420.
- (S)-3-Hydroxyacyl-CoA <-> H2O + trans-2-Enoyl-CoA in the cytosol. (3S)-3-Hydroxyacyl-CoA hydro-lyase (EC 4.2.1.-, 4.2.1.134, 4.2.1.17), encoded by dex:HWD60_13890.
- (R)-3-Hydroxyacyl-CoA + NADP <-> 3-Oxoacyl-CoA + NADPH + H+ in the cytosol. (3R)-3-Hydroxyacyl-CoA:NADP+ oxidoreductase (EC 1.1.1.330, 1.1.1.36), encoded by miv:C4E04_02890.

Genes: mfj:MFLOJ_44830, mmm:W7S_03540, mthn:4412656_03772, mfj:MFLOJ_45420, mav:MAV_2584, mchi:AN480_05410, reh:H16_A2148, barc:AOA65_0022, mit:OCO_13530, mfj:MFLOJ_07740, dgi:Desgi_1151, mfj:MFLOJ_55160, mfj:MFLOJ_47160, mshg:MSG_03241, fre:Franean1_3389, mfj:MFLOJ_50210, abf:AMK58_22500, bhz:ACR54_02418, mshg:MSG_00442, mfj:MFLOJ_40910, mfj:MFLOJ_50840, goq:ACH46_13110, mfj:MFLOJ_43380, asd:AS9A_0436, mfj:MFLOJ_21570, mfj:MFLOJ_45350, mfj:MFLOJ_55140, gru:GCWB2_11735, mfj:MFLOJ_18480, gry:D7I44_06115, mfj:MFLOJ_55850, mfj:MFLOJ_15220, mmal:CKJ54_12890, mmal:CKJ54_19175, mfj:MFLOJ_50550, sjp:SJA_C1-02090, mfj:MFLOJ_45700, mav:MAV_2557, mid:MIP_00318, mfj:MFLOJ_40820, aab:A4R43_07105, mfj:MFLOJ_05940, mfj:MFLOJ_47960, mfj:MFLOJ_41140, acom:CEW83_16100, mfj:MFLOJ_23590, svc:STVA_16940, mfj:MFLOJ_26000, mfj:MFLOJ_30940, mmm:W7S_02835, mfj:MFLOJ_04870, mfj:MFLOJ_15530, mia:OCU_48680, mfj:MFLOJ_14000, mfj:MFLOJ_41210, mit:OCO_13380, mfj:MFLOJ_45810, god:GKZ92_03765, mfj:MFLOJ_43190, mshg:MSG_04145, mfj:MFLOJ_47140, mfj:MFLOJ_57200, mfj:MFLOJ_13510, mshg:MSG_04835, mfj:MFLOJ_18490, mfj:MFLOJ_42900, mfj:MFLOJ_51890, mfj:MFLOJ_25980, mfj:MFLOJ_54860, mit:OCO_45890, sphr:BSY17_3474, mfj:MFLOJ_47130, mfj:MFLOJ_55030, mfj:MFLOJ_57060, mav:MAV_0981, mfj:MFLOJ_50720, paru:CYR75_07460, mfj:MFLOJ_07030, mmv:MYCMA_0431, mcht:MCHIJ_42380, dex:HWD60_13890, mfj:MFLOJ_05350, miz:BAB75_04670, mshg:MSG_03862, mav:MAV_2551, fri:FraEuI1c_5280, mfj:MFLOJ_17980, spht:K426_17040, mfj:MFLOJ_11180, mmal:CKJ54_11665, mfj:MFLOJ_26370, mfj:MFLOJ_07070, mfj:MFLOJ_38760, mfj:MFLOJ_40860, mit:OCO_13830, mfj:MFLOJ_07420, cbw:RR42_s3042, amu:Amuc_1190, hsn:DV733_08870, miv:C4E04_02890